Pathway: Streptomycin biosynthesis - Mycobacterium marinum E11
KEGG pathway mmae00521
Organism: Mycobacterium marinum E11 (Prokaryotes > Bacteria > Actinomycetota > Mycobacterium)
Projected from a reference pathway through KEGG orthologs, so not all of it need apply to this organism.
Class: Metabolism > Biosynthesis of other secondary metabolites

Streptomycin is an aminocyclitol-aminoglycoside antibiotic produced by Streptomyces griseus. Streptomycin consists of aminocyclitol (streptidine), 6-deoxyhexose (streptose), and N-methyl-L-glucosamine moieties, which are formed by independent biosynthetic pathways. All of the moieties are derived from D-glucose. The streptidine moiety is synthesized via myo-inositol, which is then oxidized at C-1 and transaminated to give scyllo-inosamine. After phosphorylation, the compound is transamidinated by arginine. The same procedure is repeated at the C-3 position. The streptose moiety is made from D-glucose via a dTDP-glucose pathway. The exact biosynthetic route for the N-methyl-L-glucosamine moiety is unknown, though the biosynthetic gene cluster have been proposed.

## dTDP-L-Rha biosynthesis, Glc-1P => dTDP-L-Rha (module M00793, complete in this genome)
1. D-Glucose 1-phosphate => dTDP-glucose. dTTP + D-Glucose 1-phosphate <=> Diphosphate + dTDP-glucose (R02328, EC 2.7.7.24). Catalysed by glucose-1-phosphate thymidylyltransferase: rmlA (MMARE11_05650).
2. dTDP-glucose => dTDP-4-oxo-6-deoxy-D-glucose. dTDP-glucose <=> dTDP-4-oxo-6-deoxy-D-glucose + H2O (R06513, EC 4.2.1.46). Catalysed by dTDP-glucose 4,6-dehydratase: rmlB (MMARE11_10390), MMARE11_15350, rmlB_1 (MMARE11_51670).
3. dTDP-4-oxo-6-deoxy-D-glucose <=> dTDP-4-dehydro-beta-L-rhamnose (R06514, EC 5.1.3.13). Catalysed by dTDP-4-dehydrorhamnose 3,5-epimerase: rmlC (MMARE11_10380).
4. dTDP-4-dehydro-beta-L-rhamnose => dTDP-L-rhamnose. dTDP-L-rhamnose + NADP+ <=> dTDP-4-dehydro-beta-L-rhamnose + NADPH + H+ (R02777, EC 1.1.1.133). Catalysed by dTDP-4-dehydrorhamnose reductase: rmlD (MMARE11_12410).

## Further reactions
D-Glucose 1-phosphate <=> D-Glucose 6-phosphate (R08639, EC 5.4.2.2). Catalysed by phosphoglucomutase: pgmA (MMARE11_15040).
D-Glucose 6-phosphate <=> 1D-myo-Inositol 3-phosphate (R07324, EC 5.5.1.4). Catalysed by myo-inositol-1-phosphate synthase: ino1 (MMARE11_00640), MMARE11_24360.
1D-myo-Inositol 3-phosphate => myo-Inositol. 1D-myo-Inositol 3-phosphate + H2O <=> myo-Inositol + Orthophosphate (R01187, EC 3.1.3.25). Catalysed by myo-inositol-1(or 4)-monophosphatase: suhB (MMARE11_19370), impA (MMARE11_23230).
D-Glucose => D-Glucose 6-phosphate. ATP + D-Glucose <=> ADP + D-Glucose 6-phosphate (R00299, EC 2.7.1.2). Catalysed by glucokinase: MMARE11_09360.

## Compounds on the reference map, across all species
D-Glucose; D-Glucose 6-phosphate; D-Glucose 1-phosphate; myo-Inositol; Streptomycin; dTDP-4-dehydro-beta-L-rhamnose; 2,4,6/3,5-Pentahydroxycyclohexanone; dTDP-glucose; Streptidine 6-phosphate; Streptomycin 6-phosphate; 1-Amino-1-deoxy-scyllo-inositol; Dihydrostreptomycin 6-phosphate; 1-Amino-1-deoxy-scyllo-inositol 4-phosphate; 1-Guanidino-1-deoxy-scyllo-inositol 4-phosphate; 1D-1-Guanidino-3-amino-1,3-dideoxy-scyllo-inositol; dTDP-L-rhamnose; dTDP-L-dihydrostreptose; 1D-myo-Inositol 3-phosphate; 1-Guanidino-1-deoxy-scyllo-inositol; 1D-1-Guanidino-1-deoxy-3-dehydro-scyllo-inositol; O-(1->4)-alpha-L-Dihydrostreptosyl-streptidine 6-phosphate; NDP-N-methyl-L-glucosamine; N1-Amidinostreptamine 6-phosphate; dTDP-4-oxo-6-deoxy-D-glucose

## Modules complete in this genome
dTDP-L-Rha biosynthesis, Glc-1P => dTDP-L-Rha (M00793)

## Drugs
Streptomycin (INN)

## Related pathways
Polyketide sugar unit biosynthesis
